A KEGG organism pathway
Organism: Bacillus sp. SB49 (Prokaryotes > Bacteria > Bacilli > Bacillus)
Projected from a reference pathway through KEGG orthologs, so not all of it need apply to this organism.

Genes:
* recJ (M662_12460): (GenBank) single-stranded-DNA-specific exonuclease RecJ [K07462; EC 3.1.-.-]
* ssb (M662_00065): (GenBank) single-stranded DNA-binding protein [K03111]
* recF (M662_00215): (GenBank) DNA replication/repair protein RecF [K03629]
* recO (M662_12075): (GenBank) DNA repair protein RecO [K03584]
* recR (M662_00395): (GenBank) recombination protein RecR [K06187]
* recA (M662_09550): (GenBank) recombinase RecA [K03553]
* polA (M662_13135): (GenBank) DNA polymerase I [K02335; EC 2.7.7.7]
* ruvA (M662_12525): (GenBank) Holliday junction branch migration protein RuvA [K03550]
* ruvB (M662_12520): (GenBank) Holliday junction branch migration DNA helicase RuvB [K03551; EC 5.6.2.4]
* recG (M662_09005): (GenBank) ATP-dependent DNA helicase RecG [K03655; EC 5.6.2.4]
* M662_12385: ATP-dependent RecD-like DNA helicase [K03581; EC 3.1.11.5]
* dnaE (M662_13220): (GenBank) DNA polymerase III subunit alpha [K02337; EC 2.7.7.7]
* M662_09375: PolC-type DNA polymerase III [K03763; EC 2.7.7.7]
* dnaN (M662_00205): (GenBank) DNA polymerase III subunit beta [K02338; EC 2.7.7.7]
* dnaX (M662_00385): (GenBank) DNA polymerase III subunit gamma/tau [K02343; EC 2.7.7.7]
* holA (M662_12210): (GenBank) DNA polymerase III subunit delta [K02340; EC 2.7.7.7]
* holB (M662_00450): (GenBank) DNA polymerase III subunit delta' [K02341; EC 2.7.7.7]
* M662_09860: hypothetical protein [K02342; EC 2.7.7.7]
* M662_11325: DNA polymerase III subunit epsilon [K02342; EC 2.7.7.7]
* M662_11590: 3'-5' exonuclease [K02342; EC 2.7.7.7]
* priA (M662_08870): (GenBank) primosomal protein N' [K04066; EC 5.6.2.4]

This pathway is Homologous recombination - Bacillus sp. SB49.
KEGG pathway basb03440
Class: Genetic Information Processing > Replication and repair
